De Novo Triacylglycerol Biosynthesis TG(10:0/i-22:0/17:0) (SMP0159041)

Organism: Bos taurus
Category: Metabolite Pathway / Metabolic
Propagated by homology from SMP0032357

Description
A triglyceride (TG, triacylglycerol, TAG, or triacylglyceride) is an ester derived from glycerol and three fatty acids. Triglycerides are the main constituents of body fat in humans and other animals, as well as vegetable fat. They are also present in the blood to enable the bidirectional transference of adipose fat and blood glucose from the liver, and are a major component of human skin oils. (Wikipedia) De novo biosynthesis of triglycerides is also known as the phosphatidic acid pathway, and it is mainly associated with the liver and adipose tissue. All membrane-localized enzymes are coloured dark green in the image. First, dihydroxyacetone phosphate (or glycerone phosphate) from glycolysis is used by the cytosolic enzyme glycerol-3-phosphate dehydrogenase [NAD(+)] to synthesize sn-glycerol 3-phosphate. Second, the mitochondrial outer membrane enzyme glycerol-3-phosphate acyltransferase esterifies an acyl-group to the sn-1 position of sn-glycerol 3-phosphate to form 1-acyl-sn-glycerol 3-phosphate (lysophosphatidic acid or LPA). The next three steps are localized to the endoplasmic reticulum membrane. The enzyme 1-acyl-sn-glycerol-3-phosphate acyltransferase converts LPA into phosphatidic acid (1,2-diacyl-sn-glycerol 3-phosphate) by esterifying an acyl-group to the sn-2 position of the glycerol backbone. Next, magnesium-dependent phosphatidate phosphatase catalyzes the conversion of phosphatidic acid into diacylglycerol. Last, the enzyme diacylglycerol O-acyltransferase synthesizes triacylglycerol from diacylglycerol and a fatty acyl-CoA.

Reactions among these elements
1. Dihydroxyacetone phosphate + NADH => Glycerol 3-phosphate + NAD; catalysed by Glycerol-3-phosphate dehydrogenase [NAD(+)], cytoplasmic (GPD1)
2. Decanoyl-CoA + Glycerol 3-phosphate => Coenzyme A + LysoPA(10:0/0:0); catalysed by Glycerol-3-phosphate acyltransferase (GNPAT), glycerol-3-phosphate acyltransferase
3. LysoPA(10:0/0:0) + Isodocosanoyl-CoA => Coenzyme A + PA(10:0/i-22:0); catalysed by 1-Acyl-sn-glycerol-3-phosphate acyltransferase (AGPAT1)
4. PA(10:0/i-22:0) + Water => DG(10:0/i-22:0/0:0) + Phosphate; catalysed by Phosphatidate phosphatase
5. DG(10:0/i-22:0/0:0) + Heptadecanoyl-CoA => TG(10:0/i-22:0/17:0) + Coenzyme A; catalysed by Diacylglycerol O-acyltransferase

Proteins
Glycerol-3-phosphate dehydrogenase [NAD(+)], cytoplasmic (GPD1, Q5EA88)

Metabolites
Coenzyme A; Decanoyl-CoA; DG(10:0/i-22:0/0:0); Dihydroxyacetone phosphate; Glycerol 3-phosphate; Heptadecanoyl-CoA; Hydrogen Ion; Isodocosanoyl-CoA; LysoPA(10:0/0:0); NAD; NADH; PA(10:0/i-22:0); Phosphate; TG(10:0/i-22:0/17:0); Water

References
PMID 16305752, PMID 16276094, PMID 11860120, PMID 19393038, PMID 11827942, PMID 12077321